AGORA2 Bacteroides fragilis CL07T12C05: Lysine metabolism
Organism: Bacteroides fragilis CL07T12C05
13 reactions and 14 genes.

1. Lysine biosynthesis AAA pathway 2/AcetylCoA to Lysine (ACCOALYS2)
   N2-Acetyl-L-aminoadipyl-delta-phosphate + Nicotinamide adenine dinucleotide phosphate - reduced -> N2-Acetyl-L-aminoadipate semialdehyde + Nicotinamide adenine dinucleotide phosphate + hydrogenphosphate  (cytosol)
   Genes: HMPREF1056_RS19615 or WP_005784257.1

2. N2-(D-1-carboxylethyl)-L-lysine:NADP+ oxidoreductase (L-lysine-forming) (CELYSOR)
   Water + Lysopine + Nicotinamide adenine dinucleotide phosphate <-> proton + L-lysine + Nicotinamide adenine dinucleotide phosphate - reduced + Pyruvate  (cytosol)
   Genes: HMPREF1056_RS19265 or WP_005796496.1

3. Lysine 2,3-aminomutase (EC 5.4.3.2) (LYSAM)
   L-lysine <-> (3S)-3,6-Diaminohexanoate  (cytosol)
   Genes: HMPREF1056_RS07535

4. lysine decarboxylase (LYSDC), EC 4.1.1.18
   proton + L-lysine -> 1,5-Diaminopentane + Carbon dioxide  (cytosol)
   Genes: WP_005783873.1

5. 4-hydroxy-tetrahydrodipicolinate synthase (4HTHDS)
   L-Aspartate 4-semialdehyde + Pyruvate <-> 4-hydroxy-tetrahydrodipicolinate + Water + proton  (cytosol)
   Genes: 997883.3.2684.peg

6. 4-hydroxy-tetrahydrodipicolinate reductase (4HTHDR)
   4-hydroxy-tetrahydrodipicolinate + proton + Nicotinamide adenine dinucleotide - reduced <-> Water + Nicotinamide adenine dinucleotide + 2,3,4,5-Tetrahydrodipicolinate  (cytosol)
   Genes: 997883.3.265.peg

7. L,L-diaminopimelate aminotransferase (26DAPLLAT), EC 2.6.1.83
   LL-2,6-Diaminoheptanedioate + 2-Oxoglutarate <-> L-glutamate + Water + proton + 2,3,4,5-Tetrahydrodipicolinate  (cytosol)
   Genes: HMPREF1056_RS08380

8. N6-(L-1,3-Dicarboxypropyl)-L-lysine:NAD+ oxidoreductase (SACCRPOR)
   Water + Nicotinamide adenine dinucleotide + L-saccharopinate(1-) <-> L-allysine + L-glutamate + proton + Nicotinamide adenine dinucleotide - reduced  (cytosol)
   Genes: WP_005785790.1

9. 2,5-Diaminohexanoate:NADP+ oxidoreductase (deaminating) (DAHNTOR)
   2,5-Diaminohexanoate + Water + Nicotinamide adenine dinucleotide phosphate <-> 2-Amino-5-oxohexanoate + proton + Nicotinamide adenine dinucleotide phosphate - reduced + Ammonium  (cytosol)
   Genes: WP_005790557.1

10. 2,5-Diaminohexanoate:NAD+ oxidoreductase (deaminating) (DAHOR)
   2,5-Diaminohexanoate + Water + Nicotinamide adenine dinucleotide <-> 2-Amino-5-oxohexanoate + proton + Nicotinamide adenine dinucleotide - reduced + Ammonium  (cytosol)
   Genes: WP_005790557.1

11. N-acetyl-L,L-diaminopimelate deacetylase (DAPDA), EC 3.5.1.47
   Water + N6-Acetyl-LL-2,6-diaminoheptanedioate <-> LL-2,6-Diaminoheptanedioate + Acetate  (cytosol)
   Genes: 997883.3.2947_17.peg

12. diaminopimelate epimerase (DAPE), EC 5.1.1.7
   LL-2,6-Diaminoheptanedioate <-> meso-2,6-Diaminoheptanedioate  (cytosol)
   Genes: 997883.3.3247.peg

13. L-2-Amino-6-oxopimelate conversion to 2,3,4,5-Tetrahydrodipicolinate (spontaneous) (L2A6ODs)
   L-2-Amino-6-oxopimelate -> Water + proton + 2,3,4,5-Tetrahydrodipicolinate  (cytosol)
   Genes: 997883.3.2948_12.peg

Genes: HMPREF1056_RS08380, 997883.3.265.peg, 997883.3.2684.peg, HMPREF1056_RS19615, WP_005784257.1, HMPREF1056_RS19265, WP_005796496.1, WP_005790557.1, 997883.3.2947_17.peg, 997883.3.3247.peg, 997883.3.2948_12.peg, HMPREF1056_RS07535, WP_005783873.1, WP_005785790.1